# Biosynthesis of secondary metabolites - Acetobacter pasteurianus IFO 3283-01 (part 1 of 2)
KEGG pathway apt01110
Organism: Acetobacter pasteurianus IFO 3283-01 (Prokaryotes > Bacteria > Alphaproteobacteria > Acetobacter)
Derived from the reference map by orthology, which does not show that the pathway is active here.
Class: Pathway map

Valine/isoleucine biosynthesis, pyruvate => valine / 2-oxobutanoate => isoleucine (module M00019, complete in this genome)
1. Pyruvate <=> (S)-2-Acetolactate. (S)-2-Acetolactate + CO2 <=> 2 Pyruvate (R00226, EC 2.2.1.6). Catalysed by acetolactate synthase I/II/III large subunit: APA01_03810, APA01_19270; acetolactate synthase I/III small subunit: APA01_19260.
2. (S)-2-Acetolactate <=> 3-Hydroxy-3-methyl-2-oxobutanoic acid (R05071, EC 1.1.1.86). Catalysed by ketol-acid reductoisomerase: APA01_19250.
3. 3-Hydroxy-3-methyl-2-oxobutanoic acid <=> (R)-2,3-Dihydroxy-3-methylbutanoate. (R)-2,3-Dihydroxy-3-methylbutanoate + NADP+ <=> 3-Hydroxy-3-methyl-2-oxobutanoic acid + NADPH + H+ (R04440, EC 1.1.1.86). Catalysed by ketol-acid reductoisomerase: APA01_19250.
- Alternative to steps 2-3: (S)-2-Acetolactate => (R)-2,3-Dihydroxy-3-methylbutanoate. (R)-2,3-Dihydroxy-3-methylbutanoate + NADP+ <=> (S)-2-Acetolactate + NADPH + H+ (R04439, EC 1.1.1.86). Catalysed by ketol-acid reductoisomerase: APA01_19250.
4. (R)-2,3-Dihydroxy-3-methylbutanoate <=> 3-Methyl-2-oxobutanoic acid. (R)-2,3-Dihydroxy-3-methylbutanoate <=> 3-Methyl-2-oxobutanoic acid + H2O (R04441, EC 4.2.1.9). Catalysed by dihydroxy-acid dehydratase: APA01_24800.
5. 3-Methyl-2-oxobutanoic acid <=> L-Valine. L-Valine + 2-Oxoglutarate <=> 3-Methyl-2-oxobutanoic acid + L-Glutamate (R01214, EC 2.6.1.42). Catalysed by branched-chain amino acid aminotransferase: APA01_19460, APA01_21420.
6. New starting compound: 2-Oxobutanoate <=> (S)-2-Aceto-2-hydroxybutanoate. Pyruvate + 2-Oxobutanoate <=> (S)-2-Aceto-2-hydroxybutanoate + CO2 (R08648, EC 2.2.1.6). Catalysed by acetolactate synthase I/II/III large subunit: APA01_03810, APA01_19270; acetolactate synthase I/III small subunit: APA01_19260.
7. (S)-2-Aceto-2-hydroxybutanoate <=> (R)-3-Hydroxy-3-methyl-2-oxopentanoate (R05069, EC 1.1.1.86). Catalysed by ketol-acid reductoisomerase: APA01_19250.
8. (R)-3-Hydroxy-3-methyl-2-oxopentanoate <=> (R)-2,3-Dihydroxy-3-methylpentanoate. (R)-2,3-Dihydroxy-3-methylpentanoate + NADP+ <=> (R)-3-Hydroxy-3-methyl-2-oxopentanoate + NADPH + H+ (R05068, EC 1.1.1.86). Catalysed by ketol-acid reductoisomerase: APA01_19250.
9. (R)-2,3-Dihydroxy-3-methylpentanoate <=> (S)-3-Methyl-2-oxopentanoic acid. (R)-2,3-Dihydroxy-3-methylpentanoate <=> (S)-3-Methyl-2-oxopentanoic acid + H2O (R05070, EC 4.2.1.9). Catalysed by dihydroxy-acid dehydratase: APA01_24800.
10. (S)-3-Methyl-2-oxopentanoic acid <=> L-Isoleucine. L-Isoleucine + 2-Oxoglutarate <=> (S)-3-Methyl-2-oxopentanoic acid + L-Glutamate (R02199, EC 2.6.1.42). Catalysed by branched-chain amino acid aminotransferase: APA01_19460, APA01_21420.

Histidine biosynthesis, PRPP => histidine (module M00026, complete in this genome)
1. 5-Phospho-alpha-D-ribose 1-diphosphate <=> 1-(5-Phospho-D-ribosyl)-ATP. 1-(5-Phospho-D-ribosyl)-ATP + Diphosphate <=> ATP + 5-Phospho-alpha-D-ribose 1-diphosphate (R01071, EC 2.4.2.17). Catalysed by ATP phosphoribosyltransferase: APA01_19880; ATP phosphoribosyltransferase regulatory subunit: APA01_03150.
2. 1-(5-Phospho-D-ribosyl)-ATP <=> Phosphoribosyl-AMP. 1-(5-Phospho-D-ribosyl)-ATP + H2O <=> Phosphoribosyl-AMP + Diphosphate (R04035, EC 3.6.1.31). Catalysed by phosphoribosyl-ATP pyrophosphohydrolase: APA01_26560.
3. Phosphoribosyl-AMP <=> 5-(5-Phospho-D-ribosylaminoformimino)-1-(5-phosphoribosyl)-imidazole-4-carboxamide. Phosphoribosyl-AMP + H2O <=> 5-(5-Phospho-D-ribosylaminoformimino)-1-(5-phosphoribosyl)-imidazole-4-carboxamide (R04037, EC 3.5.4.19). Catalysed by phosphoribosyl-AMP cyclohydrolase: APA01_17380.
4. 5-(5-Phospho-D-ribosylaminoformimino)-1-(5-phosphoribosyl)-imidazole-4-carboxamide <=> N-(5'-Phospho-D-1'-ribulosylformimino)-5-amino-1-(5''-phospho-D-ribosyl)-4-imidazolecarboxamide (R04640, EC 5.3.1.16). Catalysed by phosphoribosylformimino-5-aminoimidazole carboxamide ribotide isomerase: hisA (APA01_26540).
5. N-(5'-Phospho-D-1'-ribulosylformimino)-5-amino-1-(5''-phospho-D-ribosyl)-4-imidazolecarboxamide <=> D-erythro-1-(Imidazol-4-yl)glycerol 3-phosphate. N-(5'-Phospho-D-1'-ribulosylformimino)-5-amino-1-(5''-phospho-D-ribosyl)-4-imidazolecarboxamide + L-Glutamine <=> D-erythro-1-(Imidazol-4-yl)glycerol 3-phosphate + 1-(5'-Phosphoribosyl)-5-amino-4-imidazolecarboxamide + L-Glutamate (R04558, EC 4.3.2.10). Catalysed by imidazole glycerol-phosphate synthase subunit HisF: hisF (APA01_26550); imidazole glycerol-phosphate synthase subunit HisH: APA01_26530.
6. D-erythro-1-(Imidazol-4-yl)glycerol 3-phosphate <=> 3-(Imidazol-4-yl)-2-oxopropyl phosphate. D-erythro-1-(Imidazol-4-yl)glycerol 3-phosphate <=> 3-(Imidazol-4-yl)-2-oxopropyl phosphate + H2O (R03457, EC 4.2.1.19). Catalysed by imidazoleglycerol-phosphate dehydratase: APA01_26520.
7. 3-(Imidazol-4-yl)-2-oxopropyl phosphate <=> L-Histidinol phosphate. L-Histidinol phosphate + 2-Oxoglutarate <=> 3-(Imidazol-4-yl)-2-oxopropyl phosphate + L-Glutamate (R03243, EC 2.6.1.9). Catalysed by histidinol-phosphate aminotransferase: APA01_23090.
8. L-Histidinol phosphate <=> L-Histidinol. L-Histidinol phosphate + H2O <=> L-Histidinol + Orthophosphate (R03013, EC 3.1.3.15). Catalysed by histidinol-phosphatase: APA01_11900.
9. L-Histidinol <=> L-Histidinal. L-Histidinol + NAD+ <=> L-Histidinal + NADH + H+ (R03012, EC 1.1.1.23). Catalysed by histidinol dehydrogenase: APA01_19890.
10. L-Histidinal <=> L-Histidine. L-Histidinal + H2O + NAD+ <=> L-Histidine + NADH + H+ (R01163, EC 1.1.1.23). Catalysed by histidinol dehydrogenase: APA01_19890.

Shikimate pathway, phosphoenolpyruvate + erythrose-4P => chorismate (module M00022, complete in this genome)
1. Phosphoenolpyruvate + D-Erythrose 4-phosphate <=> 2-Dehydro-3-deoxy-D-arabino-heptonate 7-phosphate. Phosphoenolpyruvate + D-Erythrose 4-phosphate + H2O <=> 2-Dehydro-3-deoxy-D-arabino-heptonate 7-phosphate + Orthophosphate (R01826, EC 2.5.1.54). Catalysed by 3-deoxy-7-phosphoheptulonate synthase: APA01_19150.
2. 2-Dehydro-3-deoxy-D-arabino-heptonate 7-phosphate <=> 3-Dehydroquinate. 2-Dehydro-3-deoxy-D-arabino-heptonate 7-phosphate <=> 3-Dehydroquinate + Orthophosphate (R03083, EC 4.2.3.4). Catalysed by shikimate kinase / 3-dehydroquinate synthase: APA01_07870.
3. 3-Dehydroquinate <=> 3-Dehydroshikimate. 3-Dehydroquinate <=> 3-Dehydroshikimate + H2O (R03084, EC 4.2.1.10). Catalysed by 3-dehydroquinate dehydratase II: APA01_25190.
4. 3-Dehydroshikimate <=> Shikimate. Shikimate + NADP+ <=> 3-Dehydroshikimate + NADPH + H+ (R02413, EC 1.1.1.25). Catalysed by shikimate dehydrogenase: APA01_08690.
5. Shikimate <=> Shikimate 3-phosphate. ATP + Shikimate <=> ADP + Shikimate 3-phosphate (R02412, EC 2.7.1.71). Catalysed by shikimate kinase / 3-dehydroquinate synthase: APA01_07870.
6. Shikimate 3-phosphate <=> 5-O-(1-Carboxyvinyl)-3-phosphoshikimate. Phosphoenolpyruvate + Shikimate 3-phosphate <=> Orthophosphate + 5-O-(1-Carboxyvinyl)-3-phosphoshikimate (R03460, EC 2.5.1.19). Catalysed by 3-phosphoshikimate 1-carboxyvinyltransferase: APA01_00580.
7. 5-O-(1-Carboxyvinyl)-3-phosphoshikimate <=> Chorismate. 5-O-(1-Carboxyvinyl)-3-phosphoshikimate <=> Chorismate + Orthophosphate (R01714, EC 4.2.3.5). Catalysed by chorismate synthase: APA01_11530.

Tryptophan biosynthesis, chorismate => tryptophan (module M00023, complete in this genome)
1. Chorismate <=> Anthranilate. Chorismate + Ammonia <=> Anthranilate + Pyruvate + H2O (R00985, EC 4.1.3.27). Catalysed by anthranilate synthase component I: APA01_12230; anthranilate synthase component II: APA01_12220. Alternatively: Chorismate + L-Glutamine <=> Anthranilate + Pyruvate + L-Glutamate (R00986, EC 4.1.3.27). Catalysed by anthranilate synthase component I: APA01_12230; anthranilate synthase component II: APA01_12220.
2. Anthranilate <=> N-(5-Phospho-D-ribosyl)anthranilate. N-(5-Phospho-D-ribosyl)anthranilate + Diphosphate <=> Anthranilate + 5-Phospho-alpha-D-ribose 1-diphosphate (R01073, EC 2.4.2.18). Catalysed by anthranilate phosphoribosyltransferase: APA01_12210.
3. N-(5-Phospho-D-ribosyl)anthranilate <=> 1-(2-Carboxyphenylamino)-1-deoxy-D-ribulose 5-phosphate (R03509, EC 5.3.1.24). Catalysed by phosphoribosylanthranilate isomerase: APA01_21730.
4. 1-(2-Carboxyphenylamino)-1-deoxy-D-ribulose 5-phosphate <=> Indoleglycerol phosphate. 1-(2-Carboxyphenylamino)-1-deoxy-D-ribulose 5-phosphate <=> Indoleglycerol phosphate + CO2 + H2O (R03508, EC 4.1.1.48). Catalysed by indole-3-glycerol phosphate synthase: APA01_12200.
5. Indoleglycerol phosphate <=> L-Tryptophan. L-Serine + Indoleglycerol phosphate <=> L-Tryptophan + D-Glyceraldehyde 3-phosphate + H2O (R02722, EC 4.2.1.20). Catalysed by tryptophan synthase alpha chain: APA01_03120; tryptophan synthase beta chain: APA01_03110.

Threonine biosynthesis, aspartate => homoserine => threonine (module M00018, complete in this genome)
1. L-Aspartate <=> 4-Phospho-L-aspartate. ATP + L-Aspartate <=> ADP + 4-Phospho-L-aspartate (R00480, EC 2.7.2.4). Catalysed by aspartate kinase: APA01_11270.
2. 4-Phospho-L-aspartate <=> L-Aspartate 4-semialdehyde. L-Aspartate 4-semialdehyde + Orthophosphate + NADP+ <=> 4-Phospho-L-aspartate + NADPH + H+ (R02291, EC 1.2.1.11). Catalysed by aspartate-semialdehyde dehydrogenase: APA01_00300.
3. L-Aspartate 4-semialdehyde <=> L-Homoserine. L-Homoserine + NAD+ <=> L-Aspartate 4-semialdehyde + NADH + H+ (R01773, EC 1.1.1.3). Catalysed by homoserine dehydrogenase: APA01_21340. Alternatively: L-Homoserine + NADP+ <=> L-Aspartate 4-semialdehyde + NADPH + H+ (R01775, EC 1.1.1.3). Catalysed by homoserine dehydrogenase: APA01_21340.
4. L-Homoserine <=> O-Phospho-L-homoserine. ATP + L-Homoserine <=> ADP + O-Phospho-L-homoserine (R01771, EC 2.7.1.39). Catalysed by homoserine kinase type II: APA01_19760.
5. O-Phospho-L-homoserine <=> L-Threonine. O-Phospho-L-homoserine + H2O <=> L-Threonine + Orthophosphate (R01466, EC 4.2.3.1). Catalysed by threonine synthase: APA01_16770.

Leucine biosynthesis, 2-oxoisovalerate => 2-oxoisocaproate (module M00432, complete in this genome)
1. 3-Methyl-2-oxobutanoic acid + Acetyl-CoA <=> alpha-Isopropylmalate. alpha-Isopropylmalate + CoA <=> Acetyl-CoA + 3-Methyl-2-oxobutanoic acid + H2O (R01213, EC 2.3.3.13). Catalysed by 2-isopropylmalate synthase: APA01_00770.
2. alpha-Isopropylmalate <=> (2R,3S)-3-Isopropylmalate. alpha-Isopropylmalate <=> 2-Isopropylmaleate + H2O (R03968, EC 4.2.1.33). Catalysed by 3-isopropylmalate/(R)-2-methylmalate dehydratase large subunit: APA01_17130; 3-isopropylmalate/(R)-2-methylmalate dehydratase small subunit: APA01_17120. Then: (2R,3S)-3-Isopropylmalate <=> 2-Isopropylmaleate + H2O (R04001, EC 4.2.1.33). Catalysed by 3-isopropylmalate/(R)-2-methylmalate dehydratase large subunit: APA01_17130; 3-isopropylmalate/(R)-2-methylmalate dehydratase small subunit: APA01_17120.
3. (2R,3S)-3-Isopropylmalate => 4-Methyl-2-oxopentanoate. (2R,3S)-3-Isopropylmalate + NAD+ <=> (2S)-2-Isopropyl-3-oxosuccinate + NADH + H+ (R04426, EC 1.1.1.85). Catalysed by 3-isopropylmalate dehydrogenase: APA01_17110. Then: 4-Methyl-2-oxopentanoate + CO2 <=> (2S)-2-Isopropyl-3-oxosuccinate (R01652). Non-enzymatic.

dTDP-L-Rha biosynthesis, Glc-1P => dTDP-L-Rha (module M00793, complete in this genome)
1. D-Glucose 1-phosphate <=> dTDP-glucose. dTTP + D-Glucose 1-phosphate <=> Diphosphate + dTDP-glucose (R02328, EC 2.7.7.24). Catalysed by glucose-1-phosphate thymidylyltransferase: APA01_18070, APA01_25910.
2. dTDP-glucose <=> dTDP-4-oxo-6-deoxy-D-glucose. dTDP-glucose <=> dTDP-4-oxo-6-deoxy-D-glucose + H2O (R06513, EC 4.2.1.46). Catalysed by dTDP-glucose 4,6-dehydratase: APA01_18080, APA01_25900.
3. dTDP-4-oxo-6-deoxy-D-glucose <=> dTDP-4-dehydro-beta-L-rhamnose (R06514, EC 5.1.3.13). Catalysed by dTDP-4-dehydrorhamnose 3,5-epimerase: APA01_25920.
4. dTDP-4-dehydro-beta-L-rhamnose <=> dTDP-L-rhamnose. dTDP-L-rhamnose + NADP+ <=> dTDP-4-dehydro-beta-L-rhamnose + NADPH + H+ (R02777, EC 1.1.1.133). Catalysed by dTDP-4-dehydrorhamnose reductase: APA01_25930.

Cysteine biosynthesis, serine => cysteine (module M00021, complete in this genome)
1. L-Serine <=> O-Acetyl-L-serine. L-Serine + Acetyl-CoA <=> O-Acetyl-L-serine + CoA (R00586, EC 2.3.1.30). Catalysed by serine O-acetyltransferase: APA01_17720.
2. O-Acetyl-L-serine + Hydrogen sulfide <=> L-Cysteine. O-Acetyl-L-serine + Hydrogen sulfide <=> L-Cysteine + Acetate (R00897, EC 2.5.1.47). Catalysed by cysteine synthase: APA01_07480, APA01_22700.

Riboflavin biosynthesis, plants and bacteria, GTP => riboflavin/FMN/FAD (module M00125, partly present)
1. GTP <=> 2,5-Diamino-6-(5-phospho-D-ribosylamino)pyrimidin-4(3H)-one. GTP + 4 H2O <=> Formate + 2,5-Diamino-6-(5-phospho-D-ribosylamino)pyrimidin-4(3H)-one + 2 Orthophosphate (R00425, EC 3.5.4.25). Catalysed by 3,4-dihydroxy 2-butanone 4-phosphate synthase / GTP cyclohydrolase II: APA01_18560.
2. 2,5-Diamino-6-(5-phospho-D-ribosylamino)pyrimidin-4(3H)-one <=> 5-Amino-6-(5'-phosphoribosylamino)uracil. 2,5-Diamino-6-(5-phospho-D-ribosylamino)pyrimidin-4(3H)-one + H2O <=> 5-Amino-6-(5'-phosphoribosylamino)uracil + Ammonia (R03459, EC 3.5.4.26). Catalysed by diaminohydroxyphosphoribosylaminopyrimidine deaminase / 5-amino-6-(5-phosphoribosylamino)uracil reductase: ribD (APA01_18580).
3. 5-Amino-6-(5'-phosphoribosylamino)uracil <=> 5-Amino-6-(5'-phospho-D-ribitylamino)uracil. 5-Amino-6-(5'-phospho-D-ribitylamino)uracil + NADP+ <=> 5-Amino-6-(5'-phosphoribosylamino)uracil + NADPH + H+ (R03458, EC 1.1.1.193). Catalysed by diaminohydroxyphosphoribosylaminopyrimidine deaminase / 5-amino-6-(5-phosphoribosylamino)uracil reductase: ribD.
4. 5-Amino-6-(5'-phospho-D-ribitylamino)uracil <=> 5-Amino-6-(1-D-ribitylamino)uracil. Reaction R07280. No gene is listed for this step.
5. New starting compound: D-Ribulose 5-phosphate <=> L-3,4-Dihydroxybutan-2-one 4-phosphate. D-Ribulose 5-phosphate <=> L-3,4-Dihydroxybutan-2-one 4-phosphate + Formate (R07281, EC 4.1.99.12). Catalysed by 3,4-dihydroxy 2-butanone 4-phosphate synthase / GTP cyclohydrolase II: APA01_18560.
6. 5-Amino-6-(1-D-ribitylamino)uracil + L-3,4-Dihydroxybutan-2-one 4-phosphate <=> 6,7-Dimethyl-8-(D-ribityl)lumazine. 5-Amino-6-(1-D-ribitylamino)uracil + L-3,4-Dihydroxybutan-2-one 4-phosphate <=> 6,7-Dimethyl-8-(D-ribityl)lumazine + 2 H2O + Orthophosphate (R04457, EC 2.5.1.78). Catalysed by 6,7-dimethyl-8-ribityllumazine synthase: APA01_18550.
7. 6,7-Dimethyl-8-(D-ribityl)lumazine <=> Riboflavin. 2 6,7-Dimethyl-8-(D-ribityl)lumazine <=> Riboflavin + 5-Amino-6-(1-D-ribitylamino)uracil (R00066, EC 2.5.1.9). Catalysed by riboflavin synthase: APA01_18570.
8. Riboflavin <=> FMN. ATP + Riboflavin <=> ADP + FMN (R00549, EC 2.7.1.26). Catalysed by riboflavin kinase / FMN adenylyltransferase: ribF (APA01_07370).
9. FMN <=> FAD. ATP + FMN <=> Diphosphate + FAD (R00161, EC 2.7.7.2). Catalysed by riboflavin kinase / FMN adenylyltransferase: ribF.

Heme biosynthesis, plants and bacteria, glutamate => heme (module M00121, partly present)
1. L-Glutamate <=> L-Glutamyl-tRNA(Glu). tRNA(Glu) + L-Glutamate + ATP <=> L-Glutamyl-tRNA(Glu) + Diphosphate + AMP (R05578, EC 6.1.1.17). Catalysed by glutamyl-tRNA synthetase: APA01_07620, APA01_19180.
2. L-Glutamyl-tRNA(Glu) <=> (S)-4-Amino-5-oxopentanoate. Reaction R04109. No gene is listed for this step.
3. (S)-4-Amino-5-oxopentanoate <=> 5-Aminolevulinate. Reaction R02272. No gene is listed for this step.
4. 5-Aminolevulinate <=> Porphobilinogen. 2 5-Aminolevulinate <=> Porphobilinogen + 2 H2O (R00036, EC 4.2.1.24). Catalysed by porphobilinogen synthase: APA01_19380.
5. Porphobilinogen <=> Hydroxymethylbilane. 4 Porphobilinogen + H2O <=> Hydroxymethylbilane + 4 Ammonia (R00084, EC 2.5.1.61). Catalysed by hydroxymethylbilane synthase: APA01_07970.
6. Hydroxymethylbilane <=> Uroporphyrinogen III. Hydroxymethylbilane <=> Uroporphyrinogen III + H2O (R03165, EC 4.2.1.75). Catalysed by uroporphyrinogen-III synthase: APA01_07980.
7. Uroporphyrinogen III <=> Coproporphyrinogen III. Uroporphyrinogen III <=> Coproporphyrinogen III + 4 CO2 (R03197, EC 4.1.1.37). Catalysed by uroporphyrinogen decarboxylase: APA01_26790.
8. Coproporphyrinogen III <=> Protoporphyrinogen IX. Coproporphyrinogen III + Oxygen <=> Protoporphyrinogen IX + 2 CO2 + 2 H2O (R03220, EC 1.3.3.3). Catalysed by coproporphyrinogen III oxidase: APA01_08060. Alternatively: Coproporphyrinogen III + 2 S-Adenosyl-L-methionine <=> Protoporphyrinogen IX + 2 CO2 + 2 L-Methionine + 2 5'-Deoxyadenosine (R06895, EC 1.3.98.3). Catalysed by oxygen-independent coproporphyrinogen III oxidase: APA01_25630.
9. Protoporphyrinogen IX => Protoporphyrin. Protoporphyrinogen IX + 3 Acceptor <=> Protoporphyrin + 3 Reduced acceptor (R12605, EC 1.3.99.-). Catalysed by protoporphyrinogen IX oxidase: APA01_26770.
10. Protoporphyrin <=> Heme. Protoporphyrin + Fe2+ <=> Heme + 2 H+ (R00310, EC 4.98.1.1). Catalysed by protoporphyrin/coproporphyrin ferrochelatase: APA01_25420.

C5 isoprenoid biosynthesis, non-mevalonate pathway (module M00096, partly present)
1. D-Glyceraldehyde 3-phosphate + Pyruvate <=> 1-Deoxy-D-xylulose 5-phosphate. Pyruvate + D-Glyceraldehyde 3-phosphate <=> 1-Deoxy-D-xylulose 5-phosphate + CO2 (R05636, EC 2.2.1.7). Catalysed by 1-deoxy-D-xylulose-5-phosphate synthase: APA01_03970, APA01_14940.
2. 1-Deoxy-D-xylulose 5-phosphate <=> 2-C-Methyl-D-erythritol 4-phosphate. 2-C-Methyl-D-erythritol 4-phosphate + NADP+ <=> 1-Deoxy-D-xylulose 5-phosphate + NADPH + H+ (R05688, EC 1.1.1.267). Catalysed by 1-deoxy-D-xylulose-5-phosphate reductoisomerase: APA01_06540.
3. 2-C-Methyl-D-erythritol 4-phosphate <=> 4-(Cytidine 5'-diphospho)-2-C-methyl-D-erythritol. 2-C-Methyl-D-erythritol 4-phosphate + CTP <=> 4-(Cytidine 5'-diphospho)-2-C-methyl-D-erythritol + Diphosphate (R05633, EC 2.7.7.60). Catalysed by 2-C-methyl-D-erythritol 4-phosphate cytidylyltransferase / 2-C-methyl-D-erythritol 2,4-cyclodiphosphate synthase: ispDF (APA01_17540).
4. 4-(Cytidine 5'-diphospho)-2-C-methyl-D-erythritol <=> 2-Phospho-4-(cytidine 5'-diphospho)-2-C-methyl-D-erythritol. 4-(Cytidine 5'-diphospho)-2-C-methyl-D-erythritol + ATP <=> 2-Phospho-4-(cytidine 5'-diphospho)-2-C-methyl-D-erythritol + ADP (R05634, EC 2.7.1.148). Catalysed by 4-diphosphocytidyl-2-C-methyl-D-erythritol kinase: APA01_04030.
5. 2-Phospho-4-(cytidine 5'-diphospho)-2-C-methyl-D-erythritol <=> 2-C-Methyl-D-erythritol 2,4-cyclodiphosphate. 2-Phospho-4-(cytidine 5'-diphospho)-2-C-methyl-D-erythritol <=> 2-C-Methyl-D-erythritol 2,4-cyclodiphosphate + CMP (R05637, EC 4.6.1.12). Catalysed by 2-C-methyl-D-erythritol 4-phosphate cytidylyltransferase / 2-C-methyl-D-erythritol 2,4-cyclodiphosphate synthase: ispDF.
6. 2-C-Methyl-D-erythritol 2,4-cyclodiphosphate <=> 1-Hydroxy-2-methyl-2-butenyl 4-diphosphate. 2-C-Methyl-D-erythritol 2,4-cyclodiphosphate + 2 Reduced ferredoxin <=> 1-Hydroxy-2-methyl-2-butenyl 4-diphosphate + H2O + 2 Oxidized ferredoxin (R08689, EC 1.17.7.1). Catalysed by (E)-4-hydroxy-3-methylbut-2-enyl-diphosphate synthase: APA01_11300. Alternatively: 1-Hydroxy-2-methyl-2-butenyl 4-diphosphate + H2O + Oxidized flavodoxin <=> 2-C-Methyl-D-erythritol 2,4-cyclodiphosphate + Reduced flavodoxin (R10859, EC 1.17.7.3). Catalysed by (E)-4-hydroxy-3-methylbut-2-enyl-diphosphate synthase: APA01_11300.
7. 1-Hydroxy-2-methyl-2-butenyl 4-diphosphate <=> Isopentenyl diphosphate. 1-Hydroxy-2-methyl-2-butenyl 4-diphosphate + 2 Reduced ferredoxin + 2 H+ <=> Isopentenyl diphosphate + 2 Oxidized ferredoxin + H2O (R05884, EC 1.17.7.4). Catalysed by 4-hydroxy-3-methylbut-2-en-1-yl diphosphate reductase: lytB (APA01_19770).
8. Isopentenyl diphosphate <=> Dimethylallyl diphosphate. Reaction R01123. No gene is listed for this step.

Lysine biosynthesis, DAP aminotransferase pathway, aspartate => lysine (module M00527, partly present)
1. L-Aspartate <=> 4-Phospho-L-aspartate. Reaction R00480 (APA01_11270), as in step 1 of module M00018.
2. 4-Phospho-L-aspartate <=> L-Aspartate 4-semialdehyde. Reaction R02291 (APA01_00300), as in step 2 of module M00018.
3. L-Aspartate 4-semialdehyde <=> (2S,4S)-4-Hydroxy-2,3,4,5-tetrahydrodipicolinate. L-Aspartate 4-semialdehyde + Pyruvate <=> (2S,4S)-4-Hydroxy-2,3,4,5-tetrahydrodipicolinate + H2O (R10147, EC 4.3.3.7). Catalysed by 4-hydroxy-tetrahydrodipicolinate synthase: APA01_11860.
4. (2S,4S)-4-Hydroxy-2,3,4,5-tetrahydrodipicolinate <=> 2,3,4,5-Tetrahydrodipicolinate. 2,3,4,5-Tetrahydrodipicolinate + NAD+ + H2O <=> (2S,4S)-4-Hydroxy-2,3,4,5-tetrahydrodipicolinate + NADH + H+ (R04198, EC 1.17.1.8). Catalysed by 4-hydroxy-tetrahydrodipicolinate reductase: APA01_02920. Alternatively: 2,3,4,5-Tetrahydrodipicolinate + NADP+ + H2O <=> (2S,4S)-4-Hydroxy-2,3,4,5-tetrahydrodipicolinate + NADPH + H+ (R04199, EC 1.17.1.8). Catalysed by 4-hydroxy-tetrahydrodipicolinate reductase: APA01_02920.
5. 2,3,4,5-Tetrahydrodipicolinate <=> LL-2,6-Diaminoheptanedioate. Reaction R07613. No gene is listed for this step.
6. LL-2,6-Diaminoheptanedioate <=> meso-2,6-Diaminoheptanedioate (R02735, EC 5.1.1.7). Catalysed by diaminopimelate epimerase: APA01_24660.
7. meso-2,6-Diaminoheptanedioate <=> L-Lysine. meso-2,6-Diaminoheptanedioate <=> L-Lysine + CO2 (R00451, EC 4.1.1.20). Catalysed by diaminopimelate decarboxylase: APA01_08630.

Siroheme biosynthesis, glutamyl-tRNA => siroheme (module M00846, partly present)
1. L-Glutamyl-tRNA(Glu) <=> (S)-4-Amino-5-oxopentanoate. Reaction R04109. No gene is listed for this step.
2. (S)-4-Amino-5-oxopentanoate <=> 5-Aminolevulinate. Reaction R02272. No gene is listed for this step.
3. 5-Aminolevulinate <=> Porphobilinogen. Reaction R00036 (APA01_19380), as in step 4 of module M00121.
4. Porphobilinogen <=> Hydroxymethylbilane. Reaction R00084 (APA01_07970), as in step 5 of module M00121.
5. Hydroxymethylbilane <=> Uroporphyrinogen III. Reaction R03165 (APA01_07980), as in step 6 of module M00121.
6. Uroporphyrinogen III <=> Precorrin 2. 2 S-Adenosyl-L-methionine + Uroporphyrinogen III <=> 2 S-Adenosyl-L-homocysteine + Precorrin 2 (R03194, EC 2.1.1.107). Catalysed by uroporphyrin-III C-methyltransferase / precorrin-2 dehydrogenase / sirohydrochlorin ferrochelatase: APA01_21940.
7. Precorrin 2 <=> Sirohydrochlorin. Precorrin 2 + NAD+ <=> Sirohydrochlorin + NADH + H+ (R03947, EC 1.3.1.76). Catalysed by uroporphyrin-III C-methyltransferase / precorrin-2 dehydrogenase / sirohydrochlorin ferrochelatase: APA01_21940.
8. Sirohydrochlorin <=> Siroheme. Siroheme + 2 H+ <=> Fe2+ + Sirohydrochlorin (R02864, EC 4.99.1.4). Catalysed by uroporphyrin-III C-methyltransferase / precorrin-2 dehydrogenase / sirohydrochlorin ferrochelatase: APA01_21940.

Ubiquinone biosynthesis, prokaryotes, chorismate (+ polyprenyl-PP) => ubiquinol (module M00117, partly present)
1. Chorismate <=> 4-Hydroxybenzoate. Reaction R01302. No gene is listed for this step.
2. 4-Hydroxybenzoate + all-trans-Polyprenyl diphosphate <=> 4-Hydroxy-3-polyprenylbenzoate. all-trans-Polyprenyl diphosphate + 4-Hydroxybenzoate <=> 4-Hydroxy-3-polyprenylbenzoate + Diphosphate (R05000, EC 2.5.1.39). Catalysed by 4-hydroxybenzoate polyprenyltransferase: APA01_17250.
3. 4-Hydroxy-3-polyprenylbenzoate <=> 2-Polyprenylphenol. Reaction R04985. No gene is listed for this step.
4. 2-Polyprenylphenol <=> 2-Polyprenyl-6-hydroxyphenol. Reaction R08768. No gene is listed for this step.
5. 2-Polyprenyl-6-hydroxyphenol <=> 2-Polyprenyl-6-methoxyphenol. 2-Polyprenyl-6-hydroxyphenol + S-Adenosyl-L-methionine <=> 2-Polyprenyl-6-methoxyphenol + S-Adenosyl-L-homocysteine (R08769, EC 2.1.1.222). Catalysed by 2-polyprenyl-6-hydroxyphenyl methylase / 3-demethylubiquinone-9 3-methyltransferase: APA01_11260.
6. 2-Polyprenyl-6-methoxyphenol <=> 2-Methoxy-6-all-trans-polyprenyl-1,4-benzoquinol. 2-Polyprenyl-6-methoxyphenol + Oxygen <=> 2-Methoxy-6-all-trans-polyprenyl-1,4-benzoquinol + H2O (R12658, EC 1.14.13.-). Catalysed by 2-octaprenyl-6-methoxyphenol hydroxylase: ubiHF (APA01_17730).
7. 2-Methoxy-6-all-trans-polyprenyl-1,4-benzoquinol <=> 5-Methoxy-2-methyl-3-(all-trans-polyprenyl)benzene-1,4-diol. S-Adenosyl-L-methionine + 2-Methoxy-6-all-trans-polyprenyl-1,4-benzoquinol <=> S-Adenosyl-L-homocysteine + 5-Methoxy-2-methyl-3-(all-trans-polyprenyl)benzene-1,4-diol (R09737, EC 2.1.1.201). Catalysed by demethylmenaquinone methyltransferase / 2-methoxy-6-polyprenyl-1,4-benzoquinol methylase: APA01_12350.
8. 5-Methoxy-2-methyl-3-(all-trans-polyprenyl)benzene-1,4-diol <=> 3-Demethylubiquinol. Reaction R12067. No gene is listed for this step.
9. 3-Demethylubiquinol <=> Ubiquinol. S-Adenosyl-L-methionine + 3-Demethylubiquinol <=> S-Adenosyl-L-homocysteine + Ubiquinol (R12657, EC 2.1.1.64). Catalysed by 2-polyprenyl-6-hydroxyphenyl methylase / 3-demethylubiquinone-9 3-methyltransferase: APA01_11260.

Trehalose biosynthesis, D-glucose-1P => trehalose (module M00565, partly present)
1. D-Glucose 1-phosphate <=> ADP-glucose. Reaction R00948. No gene is listed for this step.
2. ADP-glucose <=> Amylose. ADP-glucose + Amylose <=> ADP + Amylose (R02421, EC 2.4.1.21). Catalysed by starch synthase: APA01_20820.
3. Amylose <=> Starch (R02110, EC 2.4.1.18). Catalysed by 1,4-alpha-glucan branching enzyme: APA01_20810.
4. Starch <=> Maltodextrin. Starch + n H2O <=> (n+1) Maltodextrin (R11261, EC 3.2.1.68). Catalysed by isoamylase: glgX (APA01_20830).
5. Maltodextrin <=> 1-alpha-D-[(1->4)-alpha-D-Glucosyl](n-1)-alpha-D-glucopyranoside (R01824, EC 5.4.99.15). Catalysed by (1->4)-alpha-D-glucan 1-alpha-D-glucosylmutase: APA01_20790.
6. 1-alpha-D-[(1->4)-alpha-D-Glucosyl](n-1)-alpha-D-glucopyranoside <=> alpha,alpha-Trehalose. 1-alpha-D-[(1->4)-alpha-D-Glucosyl](n-1)-alpha-D-glucopyranoside + H2O <=> alpha,alpha-Trehalose + Maltodextrin (R11256, EC 3.2.1.141). Catalysed by maltooligosyltrehalose trehalohydrolase: APA01_20800.

Ornithine-ammonia cycle (module M00978, partly present)
1. Ammonia <=> L-Glutamine. ATP + L-Glutamate + Ammonia <=> ADP + Orthophosphate + L-Glutamine (R00253, EC 6.3.1.2). Catalysed by glutamine synthetase: APA01_06310.
2. L-Glutamine <=> Carbamoyl phosphate. 2 ATP + L-Glutamine + HCO3- + H2O <=> 2 ADP + Orthophosphate + L-Glutamate + Carbamoyl phosphate (R00575, EC 6.3.5.5). Catalysed by carbamoyl-phosphate synthase large subunit: APA01_09870; carbamoyl-phosphate synthase small subunit: APA01_09880.
3. Carbamoyl phosphate <=> L-Citrulline. Carbamoyl phosphate + L-Ornithine <=> Orthophosphate + L-Citrulline (R01398, EC 2.1.3.3). Catalysed by ornithine carbamoyltransferase: APA01_07290.
4. L-Citrulline <=> N-(L-Arginino)succinate. ATP + L-Citrulline + L-Aspartate <=> AMP + Diphosphate + N-(L-Arginino)succinate (R01954, EC 6.3.4.5). Catalysed by argininosuccinate synthase: APA01_14980.
5. N-(L-Arginino)succinate <=> L-Arginine. N-(L-Arginino)succinate <=> Fumarate + L-Arginine (R01086, EC 4.3.2.1). Catalysed by argininosuccinate lyase: APA01_08650.
6. L-Arginine <=> CO2 + Ammonia. Reaction R13308. No gene is listed for this step.

Pantothenate biosynthesis, valine/L-aspartate => pantothenate (module M00119, partly present)
1. L-Valine <=> 3-Methyl-2-oxobutanoic acid. Reaction R01214 (APA01_19460, APA01_21420), as in step 5 of module M00019.
2. 3-Methyl-2-oxobutanoic acid <=> 2-Dehydropantoate. 5,10-Methylenetetrahydrofolate + 3-Methyl-2-oxobutanoic acid + H2O <=> Tetrahydrofolate + 2-Dehydropantoate (R01226, EC 2.1.2.11). Catalysed by 3-methyl-2-oxobutanoate hydroxymethyltransferase: APA01_08560.
3. 2-Dehydropantoate <=> (R)-Pantoate. (R)-Pantoate + NADP+ <=> 2-Dehydropantoate + NADPH + H+ (R02472, EC 1.1.1.169). Catalysed by 2-dehydropantoate 2-reductase: apbA (APA01_12730), apbA (APA01_22010).
4. New starting compound: L-Aspartate <=> beta-Alanine. Reaction R00489. No gene is listed for this step.
5. (R)-Pantoate + beta-Alanine <=> Pantothenate. ATP + (R)-Pantoate + beta-Alanine <=> AMP + Diphosphate + Pantothenate (R02473, EC 6.3.2.1). Catalysed by pantoate--beta-alanine ligase: APA01_19480.

Phenylalanine biosynthesis, chorismate => phenylpyruvate => phenylalanine (module M00024, partly present)
1. Chorismate <=> Prephenate (R01715, EC 5.4.99.5). Catalysed by chorismate mutase: APA01_10690.
2. Prephenate <=> Phenylpyruvate. Prephenate <=> Phenylpyruvate + H2O + CO2 (R01373, EC 4.2.1.51). Catalysed by prephenate dehydratase: APA01_11870.
3. Phenylpyruvate <=> L-Phenylalanine. L-Phenylalanine + 2-Oxoglutarate <=> Phenylpyruvate + L-Glutamate (R00694, EC 2.6.1.1, 2.6.1.9). Catalysed by aspartate aminotransferase: APA01_19530, APA01_19540, APA01_20750; histidinol-phosphate aminotransferase: APA01_23090.

C10-C20 isoprenoid biosynthesis, bacteria (module M00364, partly present)
1. Dimethylallyl diphosphate + Isopentenyl diphosphate <=> Geranyl diphosphate. Dimethylallyl diphosphate + Isopentenyl diphosphate <=> Diphosphate + Geranyl diphosphate (R01658, EC 2.5.1.1). Catalysed by farnesyl diphosphate synthase: APA01_14930.
2. Geranyl diphosphate + Isopentenyl diphosphate <=> trans,trans-Farnesyl diphosphate. Geranyl diphosphate + Isopentenyl diphosphate <=> Diphosphate + trans,trans-Farnesyl diphosphate (R02003, EC 2.5.1.10). Catalysed by farnesyl diphosphate synthase: APA01_14930.
3. trans,trans-Farnesyl diphosphate + Isopentenyl diphosphate <=> Geranylgeranyl diphosphate. Reaction R02061. No gene is listed for this step.

Further reactions
- Geranylgeranyl diphosphate <=> Prephytoene diphosphate. 2 Geranylgeranyl diphosphate <=> Diphosphate + Prephytoene diphosphate (R02065, EC 2.5.1.32). Catalysed by 15-cis-phytoene synthase: APA01_17430.
- Prephytoene diphosphate <=> 15-cis-Phytoene. Prephytoene diphosphate <=> Diphosphate + 15-cis-Phytoene (R04218, EC 2.5.1.32). Catalysed by 15-cis-phytoene synthase: APA01_17430.
- 2-Phosphoglycolate <=> Glycolate. 2-Phosphoglycolate + H2O <=> Glycolate + Orthophosphate (R01334, EC 3.1.3.18). Catalysed by phosphoglycolate phosphatase: APA01_16140.
- Hydrogen peroxide <=> Oxygen. 2 Hydrogen peroxide <=> Oxygen + 2 H2O (R00009, EC 1.11.1.6). Catalysed by catalase: APA01_13180.
- Glycine <=> L-Serine. 5,10-Methylenetetrahydrofolate + Glycine + H2O <=> Tetrahydrofolate + L-Serine (R00945, EC 2.1.2.1). Catalysed by glycine hydroxymethyltransferase: APA01_19360.
- Glycine <=> Ammonia. Glycine + Tetrahydrofolate + NAD+ <=> 5,10-Methylenetetrahydrofolate + Ammonia + CO2 + NADH + H+ (R01221, EC 1.4.1.27). Catalysed by glycine cleavage system P protein (glycine dehydrogenase): APA01_24220; dihydrolipoyl dehydrogenase: APA01_07680, APA01_12150; glycine cleavage system T protein (aminomethyltransferase): APA01_24240; glycine cleavage system H protein: APA01_24230.
- Demethylmenaquinol <=> Menaquinol. Demethylmenaquinol + S-Adenosyl-L-methionine <=> Menaquinol + S-Adenosyl-L-homocysteine (R09736, EC 2.1.1.163). Catalysed by demethylmenaquinone methyltransferase / 2-methoxy-6-polyprenyl-1,4-benzoquinol methylase: APA01_12350.
- D-Fructose 6-phosphate <=> D-Mannose 6-phosphate. D-Mannose 6-phosphate <=> D-Fructose 6-phosphate (R00772, EC 5.3.1.8). Catalysed by mannose-1-phosphate guanylyltransferase / mannose-6-phosphate isomerase: APA01_18380.
- D-Mannose 6-phosphate <=> D-Mannose 1-phosphate (R01818, EC 5.4.2.8). Catalysed by phosphomannomutase: APA01_11180.
- D-Mannose 1-phosphate <=> GDP-mannose. GTP + D-Mannose 1-phosphate <=> Diphosphate + GDP-mannose (R00885, EC 2.7.7.13). Catalysed by mannose-1-phosphate guanylyltransferase / mannose-6-phosphate isomerase: APA01_18380.
- Glycine <=> 5-Aminolevulinate. Succinyl-CoA + Glycine <=> 5-Aminolevulinate + CoA + CO2 (R00830, EC 2.3.1.37). Catalysed by 5-aminolevulinate synthase: APA01_00410.
- Anthraniloyl-CoA <=> 2-Methylquinolin-4-ol. Anthraniloyl-CoA + 2 Malonyl-CoA <=> 2-Methylquinolin-4-ol + 3 CO2 + 3 CoA (R12049, EC 2.3.1.-). Catalysed by acyl carrier protein: APA01_11740, APA01_16050.
- Indoleglycerol phosphate <=> Indole. Indoleglycerol phosphate <=> Indole + D-Glyceraldehyde 3-phosphate (R02340, EC 4.2.1.20). Catalysed by tryptophan synthase alpha chain: APA01_03120; tryptophan synthase beta chain: APA01_03110.
- L-Methionine <=> S-Adenosyl-L-methionine. Orthophosphate + Diphosphate + S-Adenosyl-L-methionine <=> ATP + L-Methionine + H2O (R00177, EC 2.5.1.6). Catalysed by S-adenosylmethionine synthetase: APA01_02930.
- L-Tryptophan <=> Tryptamine. L-Tryptophan <=> Tryptamine + CO2 (R00685, EC 4.1.1.105, 4.1.1.28). Catalysed by aromatic-L-amino-acid/L-tryptophan decarboxylase: APA01_11090.
- Acetyl-CoA + Oxaloacetate <=> Citrate. Citrate + CoA <=> Acetyl-CoA + H2O + Oxaloacetate (R00351, EC 2.3.3.1, 2.3.3.5). Catalysed by citrate synthase: APA01_10670; 2-methylcitrate synthase: APA01_03600.
- Citrate <=> cis-Aconitate. Citrate <=> cis-Aconitate + H2O (R01325, EC 4.2.1.3). Catalysed by aconitate hydratase A / 2-methylisocitrate dehydratase: APA01_25120.
- cis-Aconitate <=> Isocitrate. Isocitrate <=> cis-Aconitate + H2O (R01900, EC 4.2.1.3). Catalysed by aconitate hydratase A / 2-methylisocitrate dehydratase: APA01_25120.
- L-Arogenate <=> L-Tyrosine. L-Arogenate + NAD+ <=> L-Tyrosine + CO2 + NADH + H+ (R00732, EC 1.3.1.43). Catalysed by cyclohexadieny/prephenate dehydrogenase: APA01_02020.
- L-Arogenate <=> L-Phenylalanine. L-Arogenate <=> L-Phenylalanine + H2O + CO2 (R00691, EC 4.2.1.51). Catalysed by prephenate dehydratase: APA01_11870.
- L-Glutamate + L-Cysteine => gamma-L-Glutamyl-L-cysteine. ATP + L-Glutamate + L-Cysteine <=> ADP + Orthophosphate + gamma-L-Glutamyl-L-cysteine (R00894, EC 6.3.2.2). Catalysed by glutamate---cysteine ligase: APA01_17270.
- trans,trans-Farnesyl diphosphate <=> di-trans,poly-cis-Undecaprenyl diphosphate. trans,trans-Farnesyl diphosphate + 8 Isopentenyl diphosphate <=> di-trans,poly-cis-Undecaprenyl diphosphate + 8 Diphosphate (R06447, EC 2.5.1.31). Catalysed by undecaprenyl diphosphate synthase: APA01_06520.
- trans,trans-Farnesyl diphosphate <=> all-trans-Octaprenyl diphosphate. trans,trans-Farnesyl diphosphate + 5 Isopentenyl diphosphate <=> all-trans-Octaprenyl diphosphate + 5 Diphosphate (R09248, EC 2.5.1.90). Catalysed by octaprenyl-diphosphate synthase: APA01_10630.
- Acyl-carrier protein + Malonyl-CoA <=> Malonyl-[acyl-carrier protein]. Malonyl-CoA + Acyl-carrier protein <=> CoA + Malonyl-[acyl-carrier protein] (R01626, EC 2.3.1.39). Catalysed by [acyl-carrier-protein] S-malonyltransferase: APA01_11760.
